Path2Models BMID000000140680: Toluene degradation
Organism: Porphyromonas gingivalis (strain TDC60)
1 reaction and 1 gene.
The model assigns no subsystems; reactions are grouped by the KEGG pathway of their KEGG reaction, so a group may be only a fragment of its pathway. Arrows are two-way because the pipeline did not curate directions.

1. R05599 (MNXR16220_i), EC 4.2.1.-
   H2O + (E)-2-benzylidenesuccinyl-CoA(5-) <-> 2-carboxymethyl-3-hydroxyphenylpropionyl-CoA  (intracellular)
   Genes: MetaCyc_GJTB_1155_MONOMER